Microbial metabolism in diverse environments - Plantibacter flavus
KEGG pathway pflu01120
Organism: Plantibacter flavus (Prokaryotes > Bacteria > Actinomycetota > Plantibacter)
Projected from a reference pathway through KEGG orthologs, so not all of it need apply to this organism.
Only part of this genome's gene assignments is listed here.
Class: Pathway map

## Formaldehyde assimilation, ribulose monophosphate pathway (module M00345, complete in this genome)
(1) D-Ribulose 5-phosphate + Formaldehyde <=> D-arabino-Hex-3-ulose 6-phosphate (R05338, EC 4.1.2.43). Catalysed by 3-hexulose-6-phosphate synthase: BWO91_03355.
(2) D-arabino-Hex-3-ulose 6-phosphate <=> D-Fructose 6-phosphate. Reaction R05339.
(3) D-Fructose 6-phosphate <=> D-Fructose 1,6-bisphosphate. ATP + D-Fructose 6-phosphate <=> ADP + D-Fructose 1,6-bisphosphate (R00756, EC 2.7.1.11). Catalysed by ATP-dependent phosphofructokinase / diphosphate-dependent phosphofructokinase: BWO91_12105.
(4) D-Fructose 1,6-bisphosphate <=> D-Glyceraldehyde 3-phosphate. D-Fructose 1,6-bisphosphate <=> Glycerone phosphate + D-Glyceraldehyde 3-phosphate (R01068, EC 4.1.2.13). Catalysed by fructose-bisphosphate aldolase, class II: BWO91_07210.

## Further reactions
  Succinate <=> Fumarate. Quinone + Succinate <=> Hydroquinone + Fumarate (R02164, EC 1.3.5.1). Catalysed by succinate dehydrogenase flavoprotein subunit: BWO91_13490; succinate dehydrogenase membrane anchor subunit: BWO91_13485.
  Fumarate <=> (S)-Malate. (S)-Malate <=> Fumarate + H2O (R01082, EC 4.2.1.2). Catalysed by fumarate hydratase, class II: aspA (BWO91_07175).
  Acetoacetyl-CoA <=> Acetyl-CoA. 2 Acetyl-CoA <=> CoA + Acetoacetyl-CoA (R00238, EC 2.3.1.16, 2.3.1.9). Catalysed by acetyl-CoA C-acetyltransferase: BWO91_00470; acetyl-CoA acyltransferase: BWO91_18415.
  Catechol <=> 2-Hydroxymuconate semialdehyde. Catechol + Oxygen <=> 2-Hydroxymuconate semialdehyde (R00816, EC 1.13.11.2). Catalysed by catechol 2,3-dioxygenase: BWO91_03135.
  4-Methylcatechol <=> 2-Hydroxy-5-methyl-cis,cis-muconic semialdehyde. 4-Methylcatechol + Oxygen <=> 2-Hydroxy-5-methyl-cis,cis-muconic semialdehyde (R05295, EC 1.13.11.2). Catalysed by catechol 2,3-dioxygenase: BWO91_03135.
  Pyruvate <=> Oxaloacetate. ATP + Pyruvate + HCO3- <=> ADP + Orthophosphate + Oxaloacetate (R00344, EC 6.4.1.1). Catalysed by pyruvate carboxylase: BWO91_11005.
  Succinate <=> Succinyl-CoA. ATP + Succinate + CoA <=> ADP + Orthophosphate + Succinyl-CoA (R00405, EC 6.2.1.5). Catalysed by succinyl-CoA synthetase alpha subunit: BWO91_05755.
  Isocitrate <=> cis-Aconitate. Isocitrate <=> cis-Aconitate + H2O (R01900, EC 4.2.1.3). Catalysed by aconitate hydratase A / 2-methylisocitrate dehydratase: acnA (BWO91_09910).
  cis-Aconitate <=> Citrate. Citrate <=> cis-Aconitate + H2O (R01325, EC 4.2.1.3). Catalysed by aconitate hydratase A / 2-methylisocitrate dehydratase: acnA.
  2-Oxoglutarate <=> L-Glutamate. L-Glutamate + NADP+ + H2O <=> 2-Oxoglutarate + Ammonia + NADPH + H+ (R00248, EC 1.4.1.13). Catalysed by glutamate synthase (NADPH) small chain: gltD (BWO91_10375).
  3-Phospho-D-glyceroyl phosphate <=> D-Glyceraldehyde 3-phosphate. D-Glyceraldehyde 3-phosphate + Orthophosphate + NAD+ <=> 3-Phospho-D-glyceroyl phosphate + NADH + H+ (R01061, EC 1.2.1.12). Catalysed by glyceraldehyde 3-phosphate dehydrogenase (phosphorylating): BWO91_10470.
  D-Erythrose 4-phosphate + Glycerone phosphate <=> Sedoheptulose 1,7-bisphosphate. Sedoheptulose 1,7-bisphosphate <=> Glycerone phosphate + D-Erythrose 4-phosphate (R01829, EC 4.1.2.13). Catalysed by fructose-bisphosphate aldolase, class II: BWO91_07210.
  D-Ribose 5-phosphate <=> D-Ribulose 5-phosphate (R01056, EC 5.3.1.6). Catalysed by ribose 5-phosphate isomerase B: BWO91_01185.
  trans-Cinnamate <=> cis-3-(3-Carboxyethenyl)-3,5-cyclohexadiene-1,2-diol. trans-Cinnamate + Oxygen + NADH + H+ <=> cis-3-(3-Carboxyethenyl)-3,5-cyclohexadiene-1,2-diol + NAD+ (R06783, EC 1.14.12.19). Catalysed by 3-phenylpropionate/trans-cinnamate dioxygenase ferredoxin component: BWO91_10550.
  3-Oxoadipyl-CoA <=> Succinyl-CoA. Succinyl-CoA + Acetyl-CoA <=> CoA + 3-Oxoadipyl-CoA (R00829, EC 2.3.1.16). Catalysed by acetyl-CoA acyltransferase: BWO91_18415.
  2-Dehydro-3-deoxy-D-gluconate <=> 2-Dehydro-3-deoxy-6-phospho-D-gluconate. ATP + 2-Dehydro-3-deoxy-D-gluconate <=> ADP + 2-Dehydro-3-deoxy-6-phospho-D-gluconate (R01541, EC 2.7.1.45). Catalysed by 2-dehydro-3-deoxygluconokinase: BWO91_00790.
  (Z)-But-2-ene-1,2,3-tricarboxylate <=> (2S,3R)-3-Hydroxybutane-1,2,3-tricarboxylate. (2S,3R)-3-Hydroxybutane-1,2,3-tricarboxylate <=> (Z)-But-2-ene-1,2,3-tricarboxylate + H2O (R04425, EC 4.2.1.99). Catalysed by aconitate hydratase A / 2-methylisocitrate dehydratase: acnA.
  Acetaldehyde <=> Acetate. Acetaldehyde + NAD+ + H2O <=> Acetate + NADH + H+ (R00710, EC 1.2.1.3). Catalysed by aldehyde dehydrogenase (NAD+): BWO91_12160.
  Pyruvate <=> Acetyl-CoA. Pyruvate + CoA + NAD+ <=> Acetyl-CoA + CO2 + NADH + H+ (R00209, EC 1.2.1.104). Catalysed by dihydrolipoyl dehydrogenase: BWO91_09825; pyruvate dehydrogenase E2 component (dihydrolipoyllysine-residue acetyltransferase): BWO91_09820.
  L-Glutamate <=> L-Glutamine. 2 L-Glutamate + NADP+ <=> L-Glutamine + 2-Oxoglutarate + NADPH + H+ (R00114, EC 1.4.1.13). Catalysed by glutamate synthase (NADPH) small chain: gltD.
  2-Oxoglutarate <=> Succinyl-CoA. 2-Oxoglutarate + CoA + NAD+ <=> Succinyl-CoA + CO2 + NADH + H+ (R08549, EC 1.2.1.105). Catalysed by dihydrolipoyl dehydrogenase: BWO91_09825; multifunctional 2-oxoglutarate metabolism enzyme: kgd (BWO91_12830).
  3-Phospho-D-glycerate <=> 3-Phosphonooxypyruvate. 3-Phospho-D-glycerate + NAD+ <=> 3-Phosphonooxypyruvate + NADH + H+ (R01513, EC 1.1.1.95). Catalysed by D-3-phosphoglycerate dehydrogenase / 2-oxoglutarate reductase: BWO91_07925.
  D-Fructose 6-phosphate <=> D-Fructose 1,6-bisphosphate. Diphosphate + D-Fructose 6-phosphate <=> Orthophosphate + D-Fructose 1,6-bisphosphate (R00764, EC 2.7.1.90). Catalysed by ATP-dependent phosphofructokinase / diphosphate-dependent phosphofructokinase: BWO91_12105.
  2,3-Dihydroxytoluene <=> 2-Hydroxy-6-keto-2,4-heptadienoate. 2,3-Dihydroxytoluene + Oxygen <=> 2-Hydroxy-6-keto-2,4-heptadienoate (R04089, EC 1.13.11.2). Catalysed by catechol 2,3-dioxygenase: BWO91_03135.
  3-Oxopimeloyl-CoA <=> Glutaryl-CoA. 3-Oxopimeloyl-CoA + CoA <=> Glutaryl-CoA + Acetyl-CoA (R05586, EC 2.3.1.16). Catalysed by acetyl-CoA acyltransferase: BWO91_18415.
  D-Fructose 1-phosphate <=> Glycerone phosphate. D-Fructose 1-phosphate <=> Glycerone phosphate + D-Glyceraldehyde (R02568, EC 4.1.2.13). Catalysed by fructose-bisphosphate aldolase, class II: BWO91_07210.
  beta-D-Glucose <=> beta-D-Glucose 6-phosphate. ATP + beta-D-Glucose <=> ADP + beta-D-Glucose 6-phosphate (R01600, EC 2.7.1.2). Catalysed by glucokinase: BWO91_02310, BWO91_10990, BWO91_17525.
  beta-D-Glucose <=> beta-D-Glucose 6-phosphate. Polyphosphate + beta-D-Glucose <=> Polyphosphate + beta-D-Glucose 6-phosphate (R02187, EC 2.7.1.63). Catalysed by polyphosphate glucokinase: BWO91_09765.
  alpha-D-Glucose <=> alpha-D-Glucose 6-phosphate. ATP + alpha-D-Glucose <=> ADP + alpha-D-Glucose 6-phosphate (R01786, EC 2.7.1.2). Catalysed by glucokinase: BWO91_02310, BWO91_10990, BWO91_17525.
  alpha-D-Glucose <=> alpha-D-Glucose 6-phosphate. Polyphosphate + alpha-D-Glucose <=> Polyphosphate + alpha-D-Glucose 6-phosphate (R02189, EC 2.7.1.63). Catalysed by polyphosphate glucokinase: BWO91_09765.
  L-Rhamnose <=> L-Rhamnulose (R02437, EC 5.3.1.14). Catalysed by L-rhamnose isomerase / sugar isomerase: BWO91_18250.
  L-Rhamnulose <=> L-Rhamnulose 1-phosphate. ATP + L-Rhamnulose <=> ADP + L-Rhamnulose 1-phosphate (R03014, EC 2.7.1.5). Catalysed by rhamnulokinase: BWO91_13675, BWO91_18275.
  (S)-Lactate <=> Pyruvate. (S)-Lactate + NAD+ <=> Pyruvate + NADH + H+ (R00703, EC 1.1.1.27). Catalysed by L-lactate dehydrogenase: BWO91_18430.
  D-Fructose <=> D-Fructose 1-phosphate. Protein N(pi)-phospho-L-histidine + D-Fructose <=> Protein histidine + D-Fructose 1-phosphate (R03232, EC 2.7.1.202). Catalysed by fructose PTS system EIIBC or EIIC component: BWO91_15140.
  D-Allose 6-phosphate <=> D-Allulose 6-phosphate (R09030, EC 5.3.1.6). Catalysed by ribose 5-phosphate isomerase B: BWO91_01185.
  7-Methyl-3-oxo-6-octenoyl-CoA <=> 5-Methylhex-4-enoyl-CoA + Acetyl-CoA. 7-Methyl-3-oxo-6-octenoyl-CoA + CoA <=> 5-Methylhex-4-enoyl-CoA + Acetyl-CoA (R08091, EC 2.3.1.16). Catalysed by acetyl-CoA acyltransferase: BWO91_18415.
  5-Methyl-3-oxo-4-hexenoyl-CoA <=> 3-Methylcrotonyl-CoA. 5-Methyl-3-oxo-4-hexenoyl-CoA + CoA <=> 3-Methylcrotonyl-CoA + Acetyl-CoA (R08095, EC 2.3.1.16). Catalysed by acetyl-CoA acyltransferase: BWO91_18415.
  N-Succinyl-LL-2,6-diaminoheptanedioate <=> N-Succinyl-2-L-amino-6-oxoheptanedioate. N-Succinyl-LL-2,6-diaminoheptanedioate + 2-Oxoglutarate <=> N-Succinyl-2-L-amino-6-oxoheptanedioate + L-Glutamate (R04475, EC 2.6.1.17). Catalysed by acetylornithine/N-succinyldiaminopimelate aminotransferase: BWO91_11615.
  3-Sulfocatechol <=> 2-Hydroxymuconate. 3-Sulfocatechol + Oxygen + H2O <=> 2-Hydroxymuconate + Sulfite (R07795, EC 1.13.11.2). Catalysed by catechol 2,3-dioxygenase: BWO91_03135.
  Chloroacetaldehyde <=> Chloroacetic acid. Chloroacetaldehyde + NAD+ + H2O <=> Chloroacetic acid + NADH + H+ (R05286, EC 1.2.1.3). Catalysed by aldehyde dehydrogenase (NAD+): BWO91_12160.
  trans-3-Chloroallyl aldehyde <=> trans-3-Chloroacrylic acid. trans-3-Chloroallyl aldehyde + H2O <=> trans-3-Chloroacrylic acid + 2 H+ (R05237, EC 1.2.1.3). Catalysed by aldehyde dehydrogenase (NAD+): BWO91_12160.
  cis-3-Chloroallyl aldehyde <=> cis-3-Chloroacrylic acid. cis-3-Chloroallyl aldehyde + H2O <=> cis-3-Chloroacrylic acid + 2 H+ (R05238, EC 1.2.1.3). Catalysed by aldehyde dehydrogenase (NAD+): BWO91_12160.
  3-Vinylcatechol <=> 2-Hydroxy-6-oxoocta-2,4,7-trienoate. 3-Vinylcatechol + Oxygen <=> 2-Hydroxy-6-oxoocta-2,4,7-trienoate (R05404, EC 1.13.11.2). Catalysed by catechol 2,3-dioxygenase: BWO91_03135.
  Benzoylacetyl-CoA <=> Benzoyl-CoA. Benzoylacetyl-CoA + CoA <=> Benzoyl-CoA + Acetyl-CoA (R05506, EC 2.3.1.16). Catalysed by acetyl-CoA acyltransferase: BWO91_18415.
  Phenylpropanoate <=> cis-3-(Carboxy-ethyl)-3,5-cyclo-hexadiene-1,2-diol. Phenylpropanoate + Oxygen + NADH + H+ <=> cis-3-(Carboxy-ethyl)-3,5-cyclo-hexadiene-1,2-diol + NAD+ (R06782, EC 1.14.12.19). Catalysed by 3-phenylpropionate/trans-cinnamate dioxygenase ferredoxin component: BWO91_10550.
  4-Chlorocatechol <=> 5-Chloro-2-hydroxymuconic semialdehyde. 4-Chlorocatechol + Oxygen <=> 5-Chloro-2-hydroxymuconic semialdehyde (R05406, EC 1.13.11.2). Catalysed by catechol 2,3-dioxygenase: BWO91_03135.
  D-Mannonate <=> 2-Dehydro-3-deoxy-D-gluconate. D-Mannonate <=> 2-Dehydro-3-deoxy-D-gluconate + H2O (R05606, EC 4.2.1.8). Catalysed by mannonate dehydratase: BWO91_00770.
  3,24-Dioxocholest-4-en-26-oyl-CoA <=> 3-Oxochol-4-en-24-oyl-CoA. 3,24-Dioxocholest-4-en-26-oyl-CoA + CoA <=> 3-Oxochol-4-en-24-oyl-CoA + Propanoyl-CoA (R13467, EC 2.3.1.16). Catalysed by acetyl-CoA acyltransferase: BWO91_18415.
  3,22-Dioxochol-4-en-24-oyl-CoA <=> 3-Oxopregnene-20-carboxyl-CoA. 3,22-Dioxochol-4-en-24-oyl-CoA + CoA <=> 3-Oxopregnene-20-carboxyl-CoA + Acetyl-CoA (R13471, EC 2.3.1.16). Catalysed by acetyl-CoA acyltransferase: BWO91_18415.
  3-[(3aS,4S,5R,7aS)-5-Hydroxy-7a-methyl-1-oxooctahydro-1H-inden-4-yl]-3-oxopropanoyl-CoA <=> (3aS,4S,5R,7aS)-5-Hydroxy-7a-methyl-1-oxooctahydro-1H-indene-4-carboxyl-CoA + Acetyl-CoA. 3-[(3aS,4S,5R,7aS)-5-Hydroxy-7a-methyl-1-oxooctahydro-1H-inden-4-yl]-3-oxopropanoyl-CoA + CoA <=> (3aS,4S,5R,7aS)-5-Hydroxy-7a-methyl-1-oxooctahydro-1H-indene-4-carboxyl-CoA + Acetyl-CoA (R13479, EC 2.3.1.16). Catalysed by acetyl-CoA acyltransferase: BWO91_18415.
  9-Carboxy-6-methyl-3,7-dioxononanoyl-CoA <=> 7-Carboxy-4-methyl-5-oxoheptanoyl-CoA. 9-Carboxy-6-methyl-3,7-dioxononanoyl-CoA + CoA <=> 7-Carboxy-4-methyl-5-oxoheptanoyl-CoA + Acetyl-CoA (R13483, EC 2.3.1.16). Catalysed by acetyl-CoA acyltransferase: BWO91_18415.

## Modules complete in this genome
  Formaldehyde assimilation, ribulose monophosphate pathway (M00345)
  Pentose phosphate pathway, non-oxidative phase, fructose-6P => ribose-5P (M00007)
  Methylcitrate cycle (M00982)
